2014_05_15_model (marichards/methanococcus): Cysteine and methionine metabolism
Organism: an organism or community that the file does not name
16 reactions and 13 genes.
The model file names no subsystems; reactions are grouped by the subsystem or pathway that their identifiers have in BiGG, VMH, KEGG or MetaCyc, so a group may be only a fragment of its pathway.

1. O-Acetyl-L-homoserine acetate-lyase (adding methanethiol) (rxn00952_c0), EC 2.5.1.49, 4.2.99.10
   O-Acetyl-L-homoserine + H2S => H + Homocysteine + Acetate  (cytosol)
   Genes: mmp0012

2. 5-Methyltetrahydropteroyltri-L-glutamate:L-homocysteine (rxn03052_c0), EC 2.1.1.14
   Homocysteine + 5-Methyltetrahydropteroyltri-L-glutamate <=> L-Methionine + Tetrahydropteroyltri-L-glutamate  (cytosol)
   Genes: mmp0401

3. ATP:L-methione S-adenosyltransferase (rxn00126_c0), EC 2.5.1.6
   L-Methionine + H2O + ATP => Phosphate + PPi + S-Adenosyl-L-methionine  (cytosol)
   Genes: mmp1640

4. S-Adenosyl-L-methionine carboxy-lyase (rxn00127_c0), EC 4.1.1.50
   H + S-Adenosyl-L-methionine => CO2 + S-Adenosylmethioninamine  (cytosol)
   Genes: mmp1583

5. S-Adenosylmethioninamine:putrescine 3-aminopropyltransferase (rxn01406_c0), EC 2.5.1.16
   Putrescine + S-Adenosylmethioninamine => H + 5-Methylthioadenosine + Spermidine  (cytosol)
   Genes: mmp1584

6. 5'-Methylthioadenosine:orthophosphate (rxn01022_c0), EC 2.4.2.28
   H + Phosphate + 5-Methylthioadenosine <=> Adenine + methylthioribose-1-phosphate  (cytosol)
   Genes: mmp0185

7. 5-Methylthio-5-deoxy-D-ribose-1-phosphate ketol-isomerase (rxn03057_c0), EC 5.3.1.23
   methylthioribose-1-phosphate <=> methylthioribulose-1-phosphate  (cytosol)
   Genes: mmp1618

8. S-Methyl-5-thio-D-ribulose-1-phosphate hydro-lyase (rxn05104_c0), EC 4.2.1.109
   methylthioribulose-1-phosphate => H2O + 2_3-diketo5-methylthio-1-phosphopentane  (cytosol)
   Genes: mmp1187

9. S-Adenosylmethioninamine:putrescine 3-aminopropyltransferase (rxn02061_c0), EC 2.5.1.16, 2.5.1.22
   H + 5-Methylthioadenosine + Spermine => Spermidine + S-Adenosylmethioninamine  (cytosol)

10. L-methionine:oxidized-thioredoxin S-oxidoreductase (rxn06077_c0), EC 1.8.4.13, 1.8.4.14
   Oxidized thioredoxin + L-Methionine + H2O <=> Reduced thioredoxin + L-Methionine_S-oxide  (cytosol)
   Genes: mmp0848

11. O-Acetyl-L-homoserine acetate-lyase (adding methanethiol) (rxn06078_c0)
   O-Acetyl-L-homoserine + H2S2O3 + Reduced thioredoxin => Oxidized thioredoxin + Homocysteine + Sulfite + Acetate  (cytosol)
   Genes: mmp0012

12. S-Adenosyl-L-homocysteine hydrolase (rxn00141_c0), EC 3.3.1.1
   H2O + S-Adenosyl-homocysteine <=> Homocysteine + Adenosine  (cytosol)
   Genes: mmp0920

13. 5-Methyltetrahydrofolate:L-homocysteine S-methyltransferase (rxn00693_c0), EC 2.1.1.13
   Homocysteine + 5-Methyltetrahydrofolate => L-Methionine + Tetrahydrofolate  (cytosol)
   Genes: mmp01151 and mmp0829

14. Succinyl-CoA:L-homoserine O-succinyltransferase (rxn01304_c0), EC 2.3.1.46
   L-Homoserine + Succinyl-CoA => CoA + O-Succinyl-L-homoserine  (cytosol)

15. O-Succinyl-L-homoserine succinate-lyase (adding cysteine) (rxn05957_c0), EC 2.5.1.-, 2.5.1.48
   H2S + O-Succinyl-L-homoserine => H + Homocysteine + Succinate  (cytosol)
   Genes: mmp0012

16. 2-keto-4-methylthiobutyrate transamination (rxn05108_c0), EC 2.6.1.5, 2.6.1.57
   L-Glutamate + 4-methylthio_2-oxobutyrate => L-Methionine + 2-Oxoglutarate  (cytosol)
   Genes: mmp1527